AGORA2 Streptococcus sanguinis SK330: Sulfur metabolism
Organism: Streptococcus sanguinis SK330
6 reactions and 11 genes.

- S-Alkyl-L-cysteine S-oxide <=> 2-aminoacrylic acid + Alkyl sulfenate in the cytosol. S-Alkyl-L-cysteine S-oxide alkyl-sulfenate-lyase, encoded by HMPREF9386_RS09620.
- Acetoacetate + Coenzyme M + NADP+ <=> CO2 + NADPH + 2-(2-Oxopropylthio)ethanesulfonate in the cytosol. 2-mercaptoethanesulfonate,acetoacetate:NADP+ oxidoreductase, encoded by WP_002916307.1.
- H2O + S-Methyl-3-phospho-1-thio-D-glycerate <=> H+ + S-Methyl-1-thio-D-glycerate + phosphate in the cytosol. S-Methyl-3-phospho-1-thio-D-glycerate phosphohydrolase, encoded by WP_004189346.1 or HMPREF9386_RS03690.
- H+ + NADPH + Oxidized thioredoxin <=> NADP+ + Reduced thioredoxin in the cytosol. Thioredoxin reductase (EC 1.8.1.9), encoded by HMPREF9386_RS02940 or HMPREF9386_RS06785. MetaNetX MNXR84310.
- 2 Reduced glutathione + thiosulfate(2-) <=> Oxidized glutathione + Hydrogen sulfide + Sulfite in the cytosol. Thiosulfate thiol sulfurtransferase, encoded by WP_032909802.1 or HMPREF9386_RS08635 or DQM63_RS05880 or WP_032909676.1 or WP_002916394.1. MetaNetX MNXR84885.
- Hydrogen sulfide + 2 O2 => 2 H+ + sulfate in the cytosol. Hydrogen sulfide oxidation, no gene assigned.

Genes: HMPREF9386_RS09620, WP_002916307.1, WP_004189346.1, HMPREF9386_RS03690, HMPREF9386_RS02940, HMPREF9386_RS06785, WP_032909802.1, HMPREF9386_RS08635, DQM63_RS05880, WP_032909676.1, WP_002916394.1